bin_155 (David-Lee86/min-com-choc): versicolorin B biosynthesis
Organism: an organism or community that the file does not name
9 reactions and 3 genes.

reaction | equation | compartment | EC | gene rule | PMID
RXN-9486 | (1'S,5'S)-averufin + a reduced [NADPH-hemoprotein reductase] + dioxygen => hydroxyversicolorone + an oxidized [NADPH-hemoprotein reductase] + H2O | cytosol | - | - | -
RXN-9489: 1'-hydroxyversicolorone reductase | hydroxyversicolorone + NADPH => versicolorone + NADP+ | cytosol | - | (bin_155_contig632_2008_2133_-) or (bin_155_contig632_2897_3064_-) or (bin_155_contig632_2398_2826_-) | -
RXN-9492 | H+ + versicolorone + NADPH + dioxygen => versiconol acetate + NADP+ + H2O | cytosol | - | - | -
RXN-9493 | versiconol acetate + H2O => versiconol + acetate | cytosol | - | - | -
RXN-9487 | H+ + hydroxyversicolorone + NADPH + dioxygen => versiconal hemiacetal acetate + NADP+ + H2O | cytosol | - | - | -
RXN-9490 | versiconal hemiacetal acetate + NADPH => versiconol acetate + NADP+ | cytosol | - | (bin_155_contig632_2008_2133_-) or (bin_155_contig632_2897_3064_-) or (bin_155_contig632_2398_2826_-) | -
RXN-9488 | versiconal hemiacetal acetate + H2O => versiconal + acetate | cytosol | - | - | -
RXN-9491: virsiconal reductase | versiconal + NADPH => versiconol + NADP+ | cytosol | - | (bin_155_contig632_2008_2133_-) or (bin_155_contig632_2897_3064_-) or (bin_155_contig632_2398_2826_-) | -
RXN-9494 | versiconal => versicolorin B + H2O + H+ | cytosol | - | - | -